Nicotinate and nicotinamide metabolism in Acinetobacter baumannii strain 470.1345
Subsystem of iCN718 strain model 470.1345, a genome-scale metabolic model of Acinetobacter baumannii strain 470.1345. It holds 18 reactions and 16 genes.

1. L-aspartate oxidase (ASPO5), EC 1.5.99
   L-Aspartate + Fumarate → H+ + Iminoaspartate + Succinate  (cytosol)
   Genes: ABAYE0935

2. Quinolinate synthase (QULNS), EC 2.5.1.72
   Dihydroxyacetone phosphate + Iminoaspartate → 2 H2O + Phosphate + Quinolinate  (cytosol)
   Genes: ABAYE3104

3. Nicotinate-nucleotide diphosphorylase (carboxylating) (NNDPR), EC 2.4.2.19
   2 H+ + 5-Phospho-alpha-D-ribose 1-diphosphate + Quinolinate → CO2 + Nicotinate D-ribonucleotide + Diphosphate  (cytosol)
   Genes: ABAYE3823

4. 5'-nucleotidase (NT5C), EC 3.1.3.-, 3.1.3.5
   H2O + Nicotinate D-ribonucleotide → Nicotinate D-ribonucleoside + Phosphate  (cytosol)
   Genes: ABAYE1047 or ABAYE1886

5. NAPRTase (rev) (NAPRT), EC 2.4.2.11
   Nicotinate D-ribonucleotide + Diphosphate → H+ + Nicotinate + 5-Phospho-alpha-D-ribose 1-diphosphate  (cytosol)
   Genes: ABAYE0102

6. Nicotinate-nucleotide adenylyltransferase (NNATr), EC 2.7.7.1, 2.7.7.18
   ATP C10H12N5O13P3 + H+ + Nicotinate D-ribonucleotide → Deamino-NAD+ + Diphosphate  (cytosol)
   Genes: ABAYE0916 or ABAYE0916

7. Nicotinate-mononucleotide adenylyltransferase (NADS2), EC 6.3.5.1
   ATP C10H12N5O13P3 + Deamino-NAD+ + L-Glutamine + H2O → AMP C10H12N5O7P + L-Glutamate + H+ + NAD+ + Diphosphate  (cytosol)
   Genes: ABAYE2955

8. Deamino-NAD+ nucleotidohydrolase (DNADDP), EC 3.6.1.22, 3.6.1.9
   Deamino-NAD+ + H2O ⇌ AMP C10H12N5O7P + 2 H+ + Nicotinate D-ribonucleotide  (cytosol)
   Genes: ABAYE2666

9. L-aspartate oxidase (ASPO2), EC 1.4.1.21
   L-Aspartate + NAD+ ⇌ 2 H+ + Iminoaspartate + NADH  (cytosol)
   Genes: ABAYE2838

10. L-aspartate oxidase (ASPO2y), EC 1.4.1.21
   L-Aspartate + NADP+ ⇌ 2 H+ + Iminoaspartate + NADPH  (cytosol)
   Genes: ABAYE2838

11. L-aspartate oxidase (ASPO6), EC 1.4.3.16
   L-Aspartate + O2 → Hydrogen peroxide + H+ + Iminoaspartate  (cytosol)
   Genes: ABAYE0935

12. Nicotinamidase (NNAM), EC 3.5.1.19
   H2O + Nicotinamide → Nicotinate + Ammonium  (cytosol)
   Genes: ABAYE0059

13. NAD kinase (NADK), EC 2.7.1.23
   ATP C10H12N5O13P3 + NAD+ → ADP C10H12N5O10P2 + H+ + NADP+  (cytosol)
   Genes: ABAYE1199

14. NAD(P) transhydrogenase (THD2), EC 1.6.1.1
   2 H+ [extracellular space] + NADH [cytosol] + NADP+ [cytosol] → 2 H+ [cytosol] + NAD+ [cytosol] + NADPH [cytosol]
   Genes: ABAYE1147

15. NAD diphosphatase (NADDP), EC 3.6.1.22, 3.6.1.9
   H2O + NAD+ → AMP C10H12N5O7P + 2 H+ + NMN C11H14N2O8P  (cytosol)
   Genes: ABAYE2666

16. Nicotinamide ribonucleotide phosphohydrolase (NMNHYD), EC 3.1.3.-, 3.1.3.5
   H2O + NMN C11H14N2O8P → Phosphate + N Ribosylnicotinamide C11H15N2O5  (cytosol)
   Genes: ABAYE1047 or ABAYE1886

17. Nicotinamide-nucleotide adenylyltransferase (NMNAT), EC 2.7.7.1, 2.7.7.18
   ATP C10H12N5O13P3 + H+ + NMN C11H14N2O8P → NAD+ + Diphosphate  (cytosol)
   Genes: ABAYE0916 or ABAYE0916

18. THD1
   NADH + NADP+ → H+ + NAD+ + NADPH  (cytosol)
   Genes: ABAYE3191 and ABAYE3192 and ABAYE3193 Closed in the default model.